R_gnavus (DriesClose/Validation-PaRMMoSaHN): TCA cycle III (animals)
Organism: an organism or community that the file does not name
9 reactions and 3 genes.

reaction | equation | compartment | EC | gene rule | PMID
acetyl-CoA:oxaloacetate C-acetyltransferase (thioester-hydrolysing) | H2O + Acetyl-CoA + Oxaloacetate => H+ + CoA + Citrate | cytosol | 2.3.3.3, 2.3.3.16, 2.3.3.1, 4.1.3.7 | BPNJPA_09110 | -
citrate hydroxymutase | Citrate <=> Isocitrate | cytosol | 4.2.1.3, 4.2.1.4 | BPNJPA_03405 | -
Isocitrate:NAD+ oxidoreductase (decarboxylating) | NAD + Isocitrate => CO2 + NADH + 2-Oxoglutarate | cytosol | 1.1.1.87, 1.1.1.286 | BPNJPA_09135 | -
isocitrate hydro-lyase (cis-aconitate-forming) | Isocitrate <=> H2O + cis-Aconitate | cytosol | 4.2.1.3, 4.2.1.4 | BPNJPA_03405 | -
citrate hydro-lyase (cis-aconitate-forming) | Citrate <=> H2O + cis-Aconitate | cytosol | 4.2.1.3, 4.2.1.4 | BPNJPA_03405 | -
isocitrate hydro-lyase (cis-aconitate-forming) | D-threo-Isocitric acid <=> H2O + cis-Aconitate | cytosol | 4.2.1.3, 4.2.1.4 | BPNJPA_03405 | -
isocitrate hydro-lyase (cis-aconitate-forming) | D-erythro-Isocitric acid <=> H2O + cis-Aconitate | cytosol | 4.2.1.3, 4.2.1.4 | BPNJPA_03405 | -
citrate hydroxymutase | Citrate <=> D-threo-Isocitric acid | cytosol | 4.2.1.3, 4.2.1.4 | BPNJPA_03405 | -
citrate hydroxymutase | Citrate <=> D-erythro-Isocitric acid | cytosol | 4.2.1.3, 4.2.1.4 | BPNJPA_03405 | -